A KEGG organism pathway
Organism: Serratia sp. FS14 (Prokaryotes > Bacteria > Enterobacteria > Serratia)
Projected from a reference pathway through KEGG orthologs, so not all of it need apply to this organism.

## Reaction sequence 1 (genes listed for only part of it)
1. Pyruvate => (R)-2-Methylmalate. Reaction R07399. No gene is listed for this step.
2. (R)-2-Methylmalate <=> 2-Methylmaleate. (R)-2-Methylmalate <=> 2-Methylmaleate + H2O (R03896, EC 4.2.1.35). Catalysed by 3-isopropylmalate/(R)-2-methylmalate dehydratase large subunit: L085_00610; 3-isopropylmalate/(R)-2-methylmalate dehydratase small subunit: leuD (L085_00615).
3. 2-Methylmaleate <=> D-erythro-3-Methylmalate. 2-Methylmaleate + H2O <=> D-erythro-3-Methylmalate (R03898, EC 4.2.1.35). Catalysed by 3-isopropylmalate/(R)-2-methylmalate dehydratase large subunit: L085_00610; 3-isopropylmalate/(R)-2-methylmalate dehydratase small subunit: leuD.
4. D-erythro-3-Methylmalate <=> 2-Oxobutanoate. 2-Oxobutanoate + CO2 + NADH + H+ <=> D-erythro-3-Methylmalate + NAD+ (R00994, EC 1.1.1.85). Catalysed by 3-isopropylmalate dehydrogenase: L085_00605.

## Further reactions
* Pyruvate => (S)-2-Acetolactate. (S)-2-Acetolactate + CO2 <=> 2 Pyruvate (R00226, EC 2.2.1.6). Catalysed by acetolactate synthase I/II/III large subunit: L085_00585, L085_00655, L085_03740, L085_08175, L085_10960; acetolactate synthase I/III small subunit: ilvH (L085_00580), L085_00660; acetolactate synthase II small subunit: ilvM (L085_03735).
* (S)-2-Acetolactate => (R)-Acetoin. (S)-2-Acetolactate <=> (R)-Acetoin + CO2 (R02948, EC 4.1.1.5). Catalysed by acetolactate decarboxylase: L085_10955.
* Itaconate <=> Itaconyl-CoA. ATP + Itaconate + CoA <=> ADP + Orthophosphate + Itaconyl-CoA (R02404, EC 6.2.1.5). Catalysed by succinyl-CoA synthetase alpha subunit: L085_22275; succinyl-CoA synthetase beta subunit: sucC (L085_22280).

## Compounds on the reference map, across all species
Pyruvate; Acetyl-CoA; L-Glutamate; 2-Oxoglutarate; Acetate; Glyoxylate; Propanoyl-CoA; 2-Oxobutanoate; cis-Aconitate; Itaconate; Itaconyl-CoA; 4-Methylene-L-glutamate; (R)-Acetoin; (3S)-Citramalyl-CoA; 4-Methylene-L-glutamine; Mesaconate; 2-Methylmaleate; trans-Aconitate; (R)-2-Methylmalate; (S)-2-Methylmalate; 2-Hydroxyglutarate; Propanoyl phosphate; L-threo-3-Methylaspartate; (S)-2-Acetolactate; L-erythro-3-Methylmalyl-CoA; 2-Methylfumaryl-CoA; L-threo-3-Methylmalate; Methyloxaloacetate; D-threo-3-Methylmalate; D-erythro-3-Methylmalate; Parapyruvate; 4-Hydroxy-4-methylglutamate; 4-Methylene-2-oxoglutarate; 4-Methyl-L-glutamate; 2-Hydroxyparaconate

The pathway described above: C5-Branched dibasic acid metabolism - Serratia sp. FS14
KEGG pathway serf00660
Class: Metabolism > Carbohydrate metabolism

## Related pathways
* Glycolysis / Gluconeogenesis; Citrate cycle (TCA cycle); Alanine, aspartate and glutamate metabolism; Valine, leucine and isoleucine biosynthesis; Pyruvate metabolism; Propanoate metabolism; Nicotinate and nicotinamide metabolism
